Galactose metabolism in Staphylococcus aureus subsp aureus IS 111
Subsystem of AGORA2 Staphylococcus aureus subsp aureus IS 111, a genome-scale metabolic model of Staphylococcus aureus subsp aureus IS 111, version 2.01. It holds 9 reactions and 6 genes.

reaction | equation | compartment | EC | gene rule | PMID
6-phospho-beta-galactosidase | H2O + Lactose 6-phosphate <=> 6-Phospho-D-galactose + D-glucose | cytosol | 3.2.1.85 | - | -
6-phospho-beta-galactosidase | H2O + Lactose 6-phosphate <=> 6-Phospho-D-galactose + beta D-glucose | cytosol | 3.2.1.85 | IS111_RS07035 | -
galactose-6-phosphate isomerase | 6-Phospho-D-galactose <=> D-Tagatose 6-phosphate | cytosol | 5.3.1.26 | - | -
Galactitol-1-phosphate dehydrogenase | Galactitol 1-phosphate + NAD+ <=> H+ + NADH + D-Tagatose 6-phosphate | cytosol | 1.1.1.251 | IS111_RS06050 | -
Galactokinase | ATP + D-Galactose => ADP + D-galactopyranose 1-phosphate + H+ | cytosol | 2.7.1.6 | - | -
UDPglucose-Hexose-1-Phosphate Uridylyltransferase | D-galactopyranose 1-phosphate + UDPglucose <=> D-Glucose 1-phosphate + UDP-D-galactose(2-) | cytosol | 2.7.7.12 | - | -
UTP-Glucose-1-Phosphate Uridylyltransferase | D-Glucose 1-phosphate + H+ + UTP <=> Diphosphate + UDPglucose | cytosol | 2.7.7.9 | IS111_RS09435 | -
UDPglucose 4-Epimerase | UDPglucose <=> UDP-D-galactose(2-) | cytosol | 5.1.3.2 | IS111_RS12540 or IS111_RS12575 | -
Tagatose-bisphosphate aldolase | D-Tagatose 1,6-biphosphate <=> Dihydroxyacetone phosphate + Glyceraldehyde 3-phosphate | cytosol | 4.1.2.40 | IS111_RS07050 | -